Glycine, serine, alanine, and threonine metabolism in an organism or community that the file does not name
Subsystem of E_coli_H10407 (behzadk/ParaGEM), a genome-scale metabolic model of an organism or community that the file does not name. It holds 3 reactions and 3 genes.
The model file names no subsystems; reactions are grouped by the subsystem or pathway that their identifiers have in BiGG, VMH, KEGG or MetaCyc, so a group may be only a fragment of its pathway.

1. Glycine C acetyltransferase  irreversible, EC 2.3.1.37
   L-2-Amino-3-oxobutanoate + CoA -> Acetyl-CoA + Glycine  (cytosol)
   Genes: CBJ03367_1

2. L-allo-Threonine Aldolase, EC 4.1.2.5
   L-Allo-threonine -> Acetaldehyde + Glycine  (cytosol)
   Genes: CBJ00446_1 or CBJ02214_1

3. Threonine aldolase, EC 4.1.2.5
   L-Threonine -> Acetaldehyde + Glycine  (cytosol)
   Genes: CBJ00446_1 or CBJ02214_1

Genes: CBJ03367_1, CBJ00446_1, CBJ02214_1